# Metabolic pathways - Leishmania infantum (part 1 of 5)
KEGG pathway lif01100
Organism: Leishmania infantum (Eukaryotes > Protists > Euglenozoa > Kinetoplasts)
The steps and any description are KEGG's general ones. This genome's genes are matched to them by orthology.
Class: Pathway map

## beta-Oxidation (module M00087, complete in this genome)
1. Palmitoyl-CoA <=> trans-Hexadec-2-enoyl-CoA. Palmitoyl-CoA + FAD <=> trans-Hexadec-2-enoyl-CoA + FADH2 (R01279, EC 1.3.8.7). Catalysed by acyl-CoA dehydrogenase: LINJ_06_0910.
2. trans-Hexadec-2-enoyl-CoA <=> (S)-3-Hydroxyhexadecanoyl-CoA. (S)-3-Hydroxyhexadecanoyl-CoA <=> trans-Hexadec-2-enoyl-CoA + H2O (R04738, EC 4.2.1.17). Catalysed by enoyl-CoA hydratase: LINJ_29_2420.
3. (S)-3-Hydroxyhexadecanoyl-CoA <=> 3-Oxopalmitoyl-CoA. (S)-3-Hydroxyhexadecanoyl-CoA + NAD+ <=> 3-Oxopalmitoyl-CoA + NADH + H+ (R04737, EC 1.1.1.35). Catalysed by 3-hydroxyacyl-CoA dehydrogenase: LINJ_36_1200.
4. 3-Oxopalmitoyl-CoA <=> Tetradecanoyl-CoA + Acetyl-CoA. Tetradecanoyl-CoA + Acetyl-CoA <=> CoA + 3-Oxopalmitoyl-CoA (R03991, EC 2.3.1.16). Catalysed by acetyl-CoA acyltransferase: LINJ_23_0860, LINJ_31_1660.
5. Tetradecanoyl-CoA <=> trans-Tetradec-2-enoyl-CoA. Tetradecanoyl-CoA + FAD <=> trans-Tetradec-2-enoyl-CoA + FADH2 (R03990, EC 1.3.8.7). Catalysed by acyl-CoA dehydrogenase: LINJ_06_0910.
6. trans-Tetradec-2-enoyl-CoA <=> (S)-3-Hydroxytetradecanoyl-CoA. (S)-3-Hydroxytetradecanoyl-CoA <=> trans-Tetradec-2-enoyl-CoA + H2O (R04740, EC 4.2.1.17). Catalysed by enoyl-CoA hydratase: LINJ_29_2420.
7. (S)-3-Hydroxytetradecanoyl-CoA <=> 3-Oxotetradecanoyl-CoA. (S)-3-Hydroxytetradecanoyl-CoA + NAD+ <=> 3-Oxotetradecanoyl-CoA + NADH (R04739, EC 1.1.1.35). Catalysed by 3-hydroxyacyl-CoA dehydrogenase: LINJ_36_1200.
8. 3-Oxotetradecanoyl-CoA <=> Lauroyl-CoA + Acetyl-CoA. Lauroyl-CoA + Acetyl-CoA <=> CoA + 3-Oxotetradecanoyl-CoA (R03858, EC 2.3.1.16). Catalysed by acetyl-CoA acyltransferase: LINJ_23_0860, LINJ_31_1660.
9. Lauroyl-CoA <=> 2-trans-Dodecenoyl-CoA. Lauroyl-CoA + FAD <=> 2-trans-Dodecenoyl-CoA + FADH2 (R03857, EC 1.3.8.7). Catalysed by acyl-CoA dehydrogenase: LINJ_06_0910.
10. 2-trans-Dodecenoyl-CoA <=> (S)-3-Hydroxydodecanoyl-CoA. (S)-3-Hydroxydodecanoyl-CoA <=> 2-trans-Dodecenoyl-CoA + H2O (R04170, EC 4.2.1.17). Catalysed by enoyl-CoA hydratase: LINJ_29_2420.
11. (S)-3-Hydroxydodecanoyl-CoA <=> 3-Oxododecanoyl-CoA. (S)-3-Hydroxydodecanoyl-CoA + NAD+ <=> 3-Oxododecanoyl-CoA + NADH + H+ (R04741, EC 1.1.1.35). Catalysed by 3-hydroxyacyl-CoA dehydrogenase: LINJ_36_1200.
12. 3-Oxododecanoyl-CoA <=> Decanoyl-CoA + Acetyl-CoA. Decanoyl-CoA + Acetyl-CoA <=> CoA + 3-Oxododecanoyl-CoA (R04742, EC 2.3.1.16). Catalysed by acetyl-CoA acyltransferase: LINJ_23_0860, LINJ_31_1660.
13. Decanoyl-CoA <=> trans-Dec-2-enoyl-CoA. Decanoyl-CoA + FAD <=> trans-Dec-2-enoyl-CoA + FADH2 (R04754, EC 1.3.8.7). Catalysed by acyl-CoA dehydrogenase: LINJ_06_0910.
14. trans-Dec-2-enoyl-CoA <=> (S)-Hydroxydecanoyl-CoA. (S)-Hydroxydecanoyl-CoA <=> trans-Dec-2-enoyl-CoA + H2O (R04744, EC 4.2.1.17). Catalysed by enoyl-CoA hydratase: LINJ_29_2420.
15. (S)-Hydroxydecanoyl-CoA <=> 3-Oxodecanoyl-CoA. (S)-Hydroxydecanoyl-CoA + NAD+ <=> 3-Oxodecanoyl-CoA + NADH + H+ (R04743, EC 1.1.1.35). Catalysed by 3-hydroxyacyl-CoA dehydrogenase: LINJ_36_1200.
16. 3-Oxodecanoyl-CoA <=> Octanoyl-CoA + Acetyl-CoA. Octanoyl-CoA + Acetyl-CoA <=> CoA + 3-Oxodecanoyl-CoA (R03778, EC 2.3.1.16). Catalysed by acetyl-CoA acyltransferase: LINJ_23_0860, LINJ_31_1660.
17. Octanoyl-CoA <=> trans-Oct-2-enoyl-CoA. Octanoyl-CoA + FAD <=> trans-Oct-2-enoyl-CoA + FADH2 (R03777, EC 1.3.8.7). Catalysed by acyl-CoA dehydrogenase: LINJ_06_0910.
18. trans-Oct-2-enoyl-CoA <=> (S)-3-Hydroxyoctanoyl-CoA. (S)-3-Hydroxyoctanoyl-CoA <=> trans-Oct-2-enoyl-CoA + H2O (R04746, EC 4.2.1.17). Catalysed by enoyl-CoA hydratase: LINJ_29_2420.
19. (S)-3-Hydroxyoctanoyl-CoA <=> 3-Oxooctanoyl-CoA. (S)-3-Hydroxyoctanoyl-CoA + NAD+ <=> 3-Oxooctanoyl-CoA + NADH + H+ (R04745, EC 1.1.1.35). Catalysed by 3-hydroxyacyl-CoA dehydrogenase: LINJ_36_1200.
20. 3-Oxooctanoyl-CoA <=> Hexanoyl-CoA + Acetyl-CoA. Hexanoyl-CoA + Acetyl-CoA <=> CoA + 3-Oxooctanoyl-CoA (R04747, EC 2.3.1.16). Catalysed by acetyl-CoA acyltransferase: LINJ_23_0860, LINJ_31_1660.
21. Hexanoyl-CoA <=> trans-Hex-2-enoyl-CoA. Hexanoyl-CoA + FAD <=> trans-Hex-2-enoyl-CoA + FADH2 (R04751, EC 1.3.8.5, 1.3.8.7). Catalysed by acyl-CoA dehydrogenase: LINJ_06_0910; short-chain 2-methylacyl-CoA dehydrogenase: LINJ_35_2780.
22. trans-Hex-2-enoyl-CoA <=> (S)-Hydroxyhexanoyl-CoA. (S)-Hydroxyhexanoyl-CoA <=> trans-Hex-2-enoyl-CoA + H2O (R04749, EC 4.2.1.17). Catalysed by enoyl-CoA hydratase: LINJ_29_2420.
23. (S)-Hydroxyhexanoyl-CoA <=> 3-Oxohexanoyl-CoA. (S)-Hydroxyhexanoyl-CoA + NAD+ <=> 3-Oxohexanoyl-CoA + NADH + H+ (R04748, EC 1.1.1.35). Catalysed by 3-hydroxyacyl-CoA dehydrogenase: LINJ_36_1200.
24. 3-Oxohexanoyl-CoA <=> Butanoyl-CoA + Acetyl-CoA. Acetyl-CoA + Butanoyl-CoA <=> CoA + 3-Oxohexanoyl-CoA (R01177, EC 2.3.1.16). Catalysed by acetyl-CoA acyltransferase: LINJ_23_0860, LINJ_31_1660.
25. Butanoyl-CoA <=> Crotonoyl-CoA. Butanoyl-CoA + FAD <=> FADH2 + Crotonoyl-CoA (R01175, EC 1.3.8.7). Catalysed by acyl-CoA dehydrogenase: LINJ_06_0910; short-chain 2-methylacyl-CoA dehydrogenase: LINJ_35_2780.
26. Crotonoyl-CoA <=> (S)-3-Hydroxybutanoyl-CoA. (S)-3-Hydroxybutanoyl-CoA <=> Crotonoyl-CoA + H2O (R03026, EC 4.2.1.17). Catalysed by enoyl-CoA hydratase: LINJ_29_2420.
27. (S)-3-Hydroxybutanoyl-CoA <=> Acetoacetyl-CoA. (S)-3-Hydroxybutanoyl-CoA + NAD+ <=> Acetoacetyl-CoA + NADH + H+ (R01975, EC 1.1.1.35). Catalysed by 3-hydroxyacyl-CoA dehydrogenase: LINJ_36_1200.
28. Acetoacetyl-CoA <=> Acetyl-CoA. 2 Acetyl-CoA <=> CoA + Acetoacetyl-CoA (R00238, EC 2.3.1.16). Catalysed by acetyl-CoA acyltransferase: LINJ_23_0860, LINJ_31_1660.

## Pentose phosphate pathway (Pentose phosphate cycle) (module M00004, complete in this genome)
1. beta-D-Glucose 6-phosphate <=> D-Glucono-1,5-lactone 6-phosphate. beta-D-Glucose 6-phosphate + NADP+ <=> D-Glucono-1,5-lactone 6-phosphate + NADPH + H+ (R02736, EC 1.1.1.363, 1.1.1.49). Catalysed by glucose-6-phosphate 1-dehydrogenase: G6PD (LINJ_34_0080). Alternatively: beta-D-Glucose 6-phosphate + NAD+ <=> D-Glucono-1,5-lactone 6-phosphate + NADH + H+ (R10907, EC 1.1.1.363). Catalysed by glucose-6-phosphate 1-dehydrogenase: G6PD.
2. D-Glucono-1,5-lactone 6-phosphate <=> 6-Phospho-D-gluconate. D-Glucono-1,5-lactone 6-phosphate + H2O <=> 6-Phospho-D-gluconate (R02035, EC 3.1.1.31). Catalysed by 6-phosphogluconolactonase: LINJ_26_2730.
3. 6-Phospho-D-gluconate <=> D-Ribulose 5-phosphate. 6-Phospho-D-gluconate + NADP+ <=> D-Ribulose 5-phosphate + CO2 + NADPH + H+ (R01528, EC 1.1.1.44). Catalysed by 6-phosphogluconate dehydrogenase: LINJ_35_3390. Alternatively: 6-Phospho-D-gluconate + NAD+ <=> D-Ribulose 5-phosphate + CO2 + NADH + H+ (R10221, EC 1.1.1.343). Catalysed by 6-phosphogluconate dehydrogenase: LINJ_35_3390.
4. D-Ribulose 5-phosphate <=> D-Xylulose 5-phosphate (R01529, EC 5.1.3.1). Catalysed by ribulose-phosphate 3-epimerase: LINJ_33_1660, LINJ_35_3730.
5. From the product of step 3: D-Ribulose 5-phosphate <=> D-Ribose 5-phosphate. D-Ribose 5-phosphate <=> D-Ribulose 5-phosphate (R01056, EC 5.3.1.6). Catalysed by ribose 5-phosphate isomerase B: LINJ_28_2100.
6. D-Ribose 5-phosphate + D-Xylulose 5-phosphate <=> Sedoheptulose 7-phosphate + D-Glyceraldehyde 3-phosphate. Sedoheptulose 7-phosphate + D-Glyceraldehyde 3-phosphate <=> D-Ribose 5-phosphate + D-Xylulose 5-phosphate (R01641, EC 2.2.1.1). Catalysed by transketolase: LINJ_24_2150.
7. Sedoheptulose 7-phosphate + D-Glyceraldehyde 3-phosphate <=> D-Erythrose 4-phosphate + D-Fructose 6-phosphate (R08575, EC 2.2.1.2). Catalysed by transaldolase: LINJ_16_0760.
8. D-Erythrose 4-phosphate + D-Xylulose 5-phosphate <=> D-Fructose 6-phosphate + D-Glyceraldehyde 3-phosphate. D-Fructose 6-phosphate + D-Glyceraldehyde 3-phosphate <=> D-Erythrose 4-phosphate + D-Xylulose 5-phosphate (R01067, EC 2.2.1.1). Catalysed by transketolase: LINJ_24_2150.
9. D-Fructose 6-phosphate <=> alpha-D-Glucose 6-phosphate. alpha-D-Glucose 6-phosphate <=> D-Fructose 6-phosphate (R13199, EC 5.3.1.9). Catalysed by glucose-6-phosphate isomerase: PGI (LINJ.12.0490).
10. alpha-D-Glucose 6-phosphate <=> beta-D-Glucose 6-phosphate (R02739, EC 5.1.3.15, 5.3.1.9). Catalysed by glucose-6-phosphate 1-epimerase: LINJ_34_3160; glucose-6-phosphate isomerase: PGI.

## Glycolysis (Embden-Meyerhof pathway), glucose => pyruvate (module M00001, complete in this genome)
1. alpha-D-Glucose <=> alpha-D-Glucose 6-phosphate. ATP + alpha-D-Glucose <=> ADP + alpha-D-Glucose 6-phosphate (R01786, EC 2.7.1.1, 2.7.1.2). Catalysed by hexokinase: LINJ_21_0300, LINJ_21_0310; glucokinase: LINJ_36_2450.
2. alpha-D-Glucose 6-phosphate <=> D-Fructose 6-phosphate. Reaction R13199 (PGI), as in step 9 of module M00004.
3. D-Fructose 6-phosphate <=> D-Fructose 1,6-bisphosphate. ATP + D-Fructose 6-phosphate <=> ADP + D-Fructose 1,6-bisphosphate (R00756, EC 2.7.1.11). Catalysed by 6-phosphofructokinase 1: LINJ_29_2620.
4. D-Fructose 1,6-bisphosphate <=> Glycerone phosphate + D-Glyceraldehyde 3-phosphate (R01068, EC 4.1.2.13). Catalysed by fructose-bisphosphate aldolase, class I: ALD (LINJ_36_1320).
5. Glycerone phosphate <=> D-Glyceraldehyde 3-phosphate. D-Glyceraldehyde 3-phosphate <=> Glycerone phosphate (R01015, EC 5.3.1.1). Catalysed by triosephosphate isomerase (TIM): LINJ_24_0870.
6. D-Glyceraldehyde 3-phosphate <=> 3-Phospho-D-glyceroyl phosphate. D-Glyceraldehyde 3-phosphate + Orthophosphate + NAD+ <=> 3-Phospho-D-glyceroyl phosphate + NADH + H+ (R01061, EC 1.2.1.12). Catalysed by glyceraldehyde 3-phosphate dehydrogenase (phosphorylating): LINJ_30_2990, LINJ_30_3000, LINJ_35_4810, LINJ_36_2480.
7. 3-Phospho-D-glyceroyl phosphate <=> 3-Phospho-D-glycerate. ATP + 3-Phospho-D-glycerate <=> ADP + 3-Phospho-D-glyceroyl phosphate (R01512, EC 2.7.2.3). Catalysed by phosphoglycerate kinase: PGKC (LINJ_20_0110), PGKB (LINJ_20_0120), LINJ_30_3430.
8. 3-Phospho-D-glycerate <=> 2-Phospho-D-glycerate. 2-Phospho-D-glycerate <=> 3-Phospho-D-glycerate (R01518, EC 5.4.2.12). Catalysed by 2,3-bisphosphoglycerate-independent phosphoglycerate mutase: PGAM (LINJ_36_6960).
9. 2-Phospho-D-glycerate <=> Phosphoenolpyruvate. 2-Phospho-D-glycerate <=> Phosphoenolpyruvate + H2O (R00658, EC 4.2.1.11). Catalysed by enolase 1/2/3: ENOL (LINJ_14_1240), LINJ_32_3910.
10. Phosphoenolpyruvate <=> Pyruvate. ATP + Pyruvate <=> ADP + Phosphoenolpyruvate (R00200, EC 2.7.1.40). Catalysed by pyruvate kinase: LINJ_35_0030.

## Methionine salvage pathway (module M00034, complete in this genome)
1. L-Methionine <=> S-Adenosyl-L-methionine. Orthophosphate + Diphosphate + S-Adenosyl-L-methionine <=> ATP + L-Methionine + H2O (R00177, EC 2.5.1.6). Catalysed by S-adenosylmethionine synthetase: METK1 (LINJ_30_3560), METK2 (LINJ_30_3580).
2. S-Adenosyl-L-methionine <=> S-Adenosylmethioninamine. S-Adenosyl-L-methionine + H+ <=> S-Adenosylmethioninamine + CO2 (R00178, EC 4.1.1.50). Catalysed by S-adenosylmethionine decarboxylase: ADOMETC (LINJ_30_3150).
3. S-Adenosylmethioninamine <=> 5'-Methylthioadenosine. S-Adenosylmethioninamine + Putrescine <=> 5'-Methylthioadenosine + Spermidine (R01920, EC 2.5.1.16). Catalysed by spermidine synthase: LINJ_04_0570.
4. 5'-Methylthioadenosine <=> 5-Methylthio-D-ribose. Reaction R01401. No gene is listed for this step.
5. 5-Methylthio-D-ribose <=> S-Methyl-5-thio-D-ribose 1-phosphate. Reaction R04143. No gene is listed for this step.
* Alternative to steps 4-5: 5'-Methylthioadenosine <=> S-Methyl-5-thio-D-ribose 1-phosphate. 5'-Methylthioadenosine + Orthophosphate <=> Adenine + S-Methyl-5-thio-D-ribose 1-phosphate (R01402, EC 2.4.2.28). Catalysed by 5'-methylthioadenosine phosphorylase: LINJ_05_0830.
6. S-Methyl-5-thio-D-ribose 1-phosphate <=> S-Methyl-5-thio-D-ribulose 1-phosphate (R04420, EC 5.3.1.23). Catalysed by methylthioribose-1-phosphate isomerase: LINJ_36_5160.
7. S-Methyl-5-thio-D-ribulose 1-phosphate <=> 2,3-Diketo-5-methylthiopentyl-1-phosphate. S-Methyl-5-thio-D-ribulose 1-phosphate <=> 2,3-Diketo-5-methylthiopentyl-1-phosphate + H2O (R07392, EC 4.2.1.109). Catalysed by methylthioribulose-1-phosphate dehydratase: LINJ_28_1960.
8. 2,3-Diketo-5-methylthiopentyl-1-phosphate <=> 2-Hydroxy-3-keto-5-methylthiopentenyl-1-phosphate. Reaction R07393. No gene is listed for this step.
9. 2-Hydroxy-3-keto-5-methylthiopentenyl-1-phosphate <=> 1,2-Dihydroxy-5-(methylthio)pent-1-en-3-one. Reaction R07394. No gene is listed for this step.
* Alternative to steps 8-9: 2,3-Diketo-5-methylthiopentyl-1-phosphate <=> 1,2-Dihydroxy-5-(methylthio)pent-1-en-3-one. 2,3-Diketo-5-methylthiopentyl-1-phosphate + H2O <=> 1,2-Dihydroxy-5-(methylthio)pent-1-en-3-one + Orthophosphate (R07395, EC 3.1.3.77). Catalysed by enolase-phosphatase E1: LINJ_36_6170.
10. 1,2-Dihydroxy-5-(methylthio)pent-1-en-3-one <=> 4-Methylthio-2-oxobutanoic acid. 1,2-Dihydroxy-5-(methylthio)pent-1-en-3-one + Oxygen <=> 4-Methylthio-2-oxobutanoic acid + Formate (R07364, EC 1.13.11.54). Catalysed by 1,2-dihydroxy-3-keto-5-methylthiopentene dioxygenase: LINJ_20_0980, LINJ_34_4230.
11. 4-Methylthio-2-oxobutanoic acid <=> L-Methionine. 4-Methylthio-2-oxobutanoic acid + L-Glutamate <=> L-Methionine + 2-Oxoglutarate (R07396, EC 2.6.1.5). Catalysed by tyrosine aminotransferase: TAT (LINJ_36_2490).

## Deoxyribonucleotide biosynthesis, ADP/GDP/CDP/UDP => dATP/dGTP/dCTP/dUTP (module M00053, complete in this genome)
1. ADP <=> dADP. dADP + Thioredoxin disulfide + H2O <=> Thioredoxin + ADP (R02017, EC 1.17.4.1). Catalysed by ribonucleoside-diphosphate reductase subunit M1: LINJ_28_0980; ribonucleoside-diphosphate reductase subunit M2: LINJ_22_1110, LINJ_27_1970.
2. dADP <=> dATP. ATP + dADP <=> ADP + dATP (R01137, EC 2.7.4.6). Catalysed by nucleoside-diphosphate kinase: LINJ_32_3100, LINJ_32_3110, LINJ_35_3910.
3. New starting compound: GDP <=> dGDP. dGDP + Thioredoxin disulfide + H2O <=> GDP + Thioredoxin (R02019, EC 1.17.4.1). Catalysed by ribonucleoside-diphosphate reductase subunit M1: LINJ_28_0980; ribonucleoside-diphosphate reductase subunit M2: LINJ_22_1110, LINJ_27_1970.
4. dGDP <=> dGTP. ATP + dGDP <=> ADP + dGTP (R01857, EC 2.7.4.6). Catalysed by nucleoside-diphosphate kinase: LINJ_32_3100, LINJ_32_3110, LINJ_35_3910.
5. New starting compound: CDP <=> dCDP. dCDP + Thioredoxin disulfide + H2O <=> Thioredoxin + CDP (R02024, EC 1.17.4.1). Catalysed by ribonucleoside-diphosphate reductase subunit M1: LINJ_28_0980; ribonucleoside-diphosphate reductase subunit M2: LINJ_22_1110, LINJ_27_1970.
6. dCDP <=> dCTP. ATP + dCDP <=> ADP + dCTP (R02326, EC 2.7.4.6). Catalysed by nucleoside-diphosphate kinase: LINJ_32_3100, LINJ_32_3110, LINJ_35_3910.
7. New starting compound: UDP <=> dUDP. dUDP + Thioredoxin disulfide + H2O <=> Thioredoxin + UDP (R02018, EC 1.17.4.1). Catalysed by ribonucleoside-diphosphate reductase subunit M1: LINJ_28_0980; ribonucleoside-diphosphate reductase subunit M2: LINJ_22_1110, LINJ_27_1970.
8. dUDP <=> dUTP. ATP + dUDP <=> ADP + dUTP (R02331, EC 2.7.4.6). Catalysed by nucleoside-diphosphate kinase: LINJ_32_3100, LINJ_32_3110, LINJ_35_3910.

## Gluconeogenesis, oxaloacetate => fructose-6P (module M00003, complete in this genome)
1. Oxaloacetate <=> Phosphoenolpyruvate. ATP + Oxaloacetate <=> ADP + Phosphoenolpyruvate + CO2 (R00341, EC 4.1.1.49). Catalysed by phosphoenolpyruvate carboxykinase (ATP): LINJ_27_1710.
2. Phosphoenolpyruvate <=> 2-Phospho-D-glycerate. Reaction R00658 (ENOL, LINJ_32_3910), as in step 9 of module M00001.
3. 2-Phospho-D-glycerate <=> 3-Phospho-D-glycerate. Reaction R01518 (PGAM), as in step 8 of module M00001.
4. 3-Phospho-D-glycerate <=> 3-Phospho-D-glyceroyl phosphate. Reaction R01512 (PGKC, PGKB, LINJ_30_3430), as in step 7 of module M00001.
5. 3-Phospho-D-glyceroyl phosphate <=> D-Glyceraldehyde 3-phosphate. Reaction R01061 (LINJ_30_2990, LINJ_30_3000, LINJ_35_4810, LINJ_36_2480), as in step 6 of module M00001.
6. D-Glyceraldehyde 3-phosphate <=> Glycerone phosphate. Reaction R01015 (LINJ_24_0870), as in step 5 of module M00001.
7. Glycerone phosphate + D-Glyceraldehyde 3-phosphate <=> D-Fructose 1,6-bisphosphate. Reaction R01068 (ALD), as in step 4 of module M00001.
8. D-Fructose 1,6-bisphosphate <=> D-Fructose 6-phosphate. D-Fructose 1,6-bisphosphate + H2O <=> D-Fructose 6-phosphate + Orthophosphate (R00762, EC 3.1.3.11). Catalysed by fructose-1,6-bisphosphatase I: LINJ_04_1170.

## Citrate cycle, first carbon oxidation, oxaloacetate => 2-oxoglutarate (module M00010, complete in this genome)
1. Oxaloacetate + Acetyl-CoA <=> Citrate. Citrate + CoA <=> Acetyl-CoA + H2O + Oxaloacetate (R00351, EC 2.3.3.1). Catalysed by citrate synthase: LINJ_18_0690, LINJ_18_0700.
2. Citrate <=> Isocitrate. Citrate <=> cis-Aconitate + H2O (R01325, EC 4.2.1.3). Catalysed by aconitate hydratase: LINJ_18_0510. Then: Isocitrate <=> cis-Aconitate + H2O (R01900, EC 4.2.1.3). Catalysed by aconitate hydratase: LINJ_18_0510. Alternatively: Citrate <=> Isocitrate (R01324, EC 4.2.1.3). Catalysed by aconitate hydratase: LINJ_18_0510.
3. Isocitrate <=> 2-Oxoglutarate. Isocitrate + NADP+ <=> Oxalosuccinate + NADPH + H+ (R01899, EC 1.1.1.42). Catalysed by isocitrate dehydrogenase: LINJ_10_0310, LINJ_33_2680. Then: Oxalosuccinate <=> 2-Oxoglutarate + CO2 (R00268, EC 1.1.1.42). Catalysed by isocitrate dehydrogenase: LINJ_10_0310, LINJ_33_2680. Alternatively: Isocitrate + NADP+ <=> 2-Oxoglutarate + CO2 + NADPH + H+ (R00267, EC 1.1.1.42). Catalysed by isocitrate dehydrogenase: LINJ_10_0310, LINJ_33_2680.

## Pyrimidine deoxyribonucleotide biosynthesis, UDP => dTTP (module M00938, complete in this genome)
1. UDP <=> dUDP. Reaction R02018 (LINJ_28_0980, LINJ_22_1110, LINJ_27_1970), as in step 7 of module M00053.
2. dUDP <=> dUTP. Reaction R02331 (LINJ_32_3100, LINJ_32_3110, LINJ_35_3910), as in step 8 of module M00053.
3. dUTP <=> dUMP. dUTP + H2O <=> dUMP + Diphosphate (R02100, EC 3.6.1.23). Catalysed by dUTP diphosphatase: DUT (LINJ_06_0580).
4. dUMP <=> dTMP. dUMP + 5,10-Methylenetetrahydrofolate <=> Dihydrofolate + dTMP (R02101, EC 2.1.1.45). Catalysed by dihydrofolate reductase / thymidylate synthase: DHFR-TS (LINJ_06_0890).
5. dTMP <=> dTDP. ATP + dTMP <=> ADP + dTDP (R02094, EC 2.7.4.9). Catalysed by dTMP kinase: LINJ_10_0040.
6. dTDP <=> dTTP. ATP + dTDP <=> ADP + dTTP (R02093, EC 2.7.4.6). Catalysed by nucleoside-diphosphate kinase: LINJ_32_3100, LINJ_32_3110, LINJ_35_3910.

## Guanine ribonucleotide biosynthesis, IMP => GDP,GTP (module M00050, complete in this genome)
1. IMP <=> Xanthosine 5'-phosphate. IMP + NAD+ + H2O <=> Xanthosine 5'-phosphate + NADH + H+ (R01130, EC 1.1.1.205). Catalysed by IMP dehydrogenase: LINJ_19_1590.
2. Xanthosine 5'-phosphate <=> GMP. ATP + Xanthosine 5'-phosphate + Ammonia <=> AMP + Diphosphate + GMP (R01230, EC 6.3.5.2). Catalysed by GMP synthase (glutamine-hydrolysing): LINJ_22_0013. Alternatively: ATP + Xanthosine 5'-phosphate + L-Glutamine + H2O <=> AMP + Diphosphate + GMP + L-Glutamate (R01231, EC 6.3.5.2). Catalysed by GMP synthase (glutamine-hydrolysing): LINJ_22_0013.
3. GMP <=> GDP. ATP + GMP <=> ADP + GDP (R00332, EC 2.7.4.8). Catalysed by guanylate kinase: LINJ_33_1150, LINJ_36_2390.
4. GDP <=> GTP. ATP + GDP <=> ADP + GTP (R00330, EC 2.7.4.6). Catalysed by nucleoside-diphosphate kinase: LINJ_32_3100, LINJ_32_3110, LINJ_35_3910.

## Pyrimidine ribonucleotide biosynthesis, UMP => UDP/UTP,CDP/CTP (module M00052, complete in this genome)
1. UMP <=> UDP. ATP + UMP <=> ADP + UDP (R00158, EC 2.7.4.14). Catalysed by UMP-CMP kinase 2, mitochondrial: LINJ_01_0090.
2. UDP <=> UTP. ATP + UDP <=> ADP + UTP (R00156, EC 2.7.4.6). Catalysed by nucleoside-diphosphate kinase: LINJ_32_3100, LINJ_32_3110, LINJ_35_3910.
3. UTP <=> CTP. ATP + UTP + Ammonia <=> ADP + Orthophosphate + CTP (R00571, EC 6.3.4.2). Catalysed by CTP synthase: LINJ_20_0630. Alternatively: ATP + UTP + L-Glutamine + H2O <=> ADP + Orthophosphate + CTP + L-Glutamate (R00573, EC 6.3.4.2). Catalysed by CTP synthase: LINJ_20_0630.
4. CTP <=> CDP. ATP + CDP <=> ADP + CTP (R00570, EC 2.7.4.6). Catalysed by nucleoside-diphosphate kinase: LINJ_32_3100, LINJ_32_3110, LINJ_35_3910.

## Methionine degradation (module M00035, complete in this genome)
1. L-Methionine <=> S-Adenosyl-L-methionine. Reaction R00177 (METK1, METK2), as in step 1 of module M00034.
2. S-Adenosyl-L-methionine <=> S-Adenosyl-L-homocysteine. S-Adenosyl-L-methionine + DNA cytosine <=> S-Adenosyl-L-homocysteine + 5-Methylcytosine in DNA (R04858, EC 2.1.1.37). Catalysed by DNA (cytosine-5)-methyltransferase 1: LINJ_25_1230.
3. S-Adenosyl-L-homocysteine <=> L-Homocysteine. S-Adenosyl-L-homocysteine + H2O <=> Adenosine + L-Homocysteine (R00192, EC 3.13.2.1). Catalysed by adenosylhomocysteinase: LINJ_36_4100.
4. L-Serine + L-Homocysteine <=> L-Cystathionine. L-Serine + L-Homocysteine <=> L-Cystathionine + H2O (R01290, EC 4.2.1.22). Catalysed by cystathionine beta-synthase: CYSB (LINJ_17_0300).

## Adenine ribonucleotide biosynthesis, IMP => ADP,ATP (module M00049, complete in this genome)
1. IMP <=> N6-(1,2-Dicarboxyethyl)-AMP. GTP + IMP + L-Aspartate <=> GDP + Orthophosphate + N6-(1,2-Dicarboxyethyl)-AMP (R01135, EC 6.3.4.4). Catalysed by adenylosuccinate synthase: LINJ_13_1090.
2. N6-(1,2-Dicarboxyethyl)-AMP <=> AMP. N6-(1,2-Dicarboxyethyl)-AMP <=> Fumarate + AMP (R01083, EC 4.3.2.2). Catalysed by adenylosuccinate lyase: LINJ_04_0440.
3. AMP <=> ADP. ATP + AMP <=> 2 ADP (R00127, EC 2.7.4.3). Catalysed by adenylate kinase: LINJ_04_0960, LINJ_21_1490, LINJ_25_2480, LINJ_34_0120, LINJ_34_0130, LINJ_36_1410; adenylate kinase: LINJ_30_1880.
4. ADP <=> ATP. ATP + NDP <=> ADP + Nucleoside triphosphate (R00331, EC 2.7.4.6). Catalysed by nucleoside-diphosphate kinase: LINJ_32_3100, LINJ_32_3110, LINJ_35_3910.

## C1-unit interconversion, eukaryotes (module M00141, complete in this genome)
1. Tetrahydrofolate <=> 5,10-Methylenetetrahydrofolate. 5,10-Methylenetetrahydrofolate + Glycine + H2O <=> Tetrahydrofolate + L-Serine (R00945, EC 2.1.2.1). Catalysed by glycine hydroxymethyltransferase: SHMT-S (LINJ_14_1400), SHMT-L (LINJ_28_2530).
2. 5,10-Methylenetetrahydrofolate <=> 5,10-Methenyltetrahydrofolate. 5,10-Methylenetetrahydrofolate + NADP+ <=> 5,10-Methenyltetrahydrofolate + NADPH (R01220, EC 1.5.1.5). Catalysed by methylenetetrahydrofolate dehydrogenase (NADP+) / methenyltetrahydrofolate cyclohydrolase / formyltetrahydrofolate synthetase: FTHS (LINJ_30_2590).
3. 5,10-Methenyltetrahydrofolate <=> 10-Formyltetrahydrofolate. 5,10-Methenyltetrahydrofolate + H2O <=> 10-Formyltetrahydrofolate + H+ (R01655, EC 3.5.4.9). Catalysed by methylenetetrahydrofolate dehydrogenase (NADP+) / methenyltetrahydrofolate cyclohydrolase / formyltetrahydrofolate synthetase: FTHS.
4. 10-Formyltetrahydrofolate <=> Tetrahydrofolate. Tetrahydrofolate + Formate + ATP <=> ADP + Orthophosphate + 10-Formyltetrahydrofolate (R00943, EC 6.3.4.3). Catalysed by methylenetetrahydrofolate dehydrogenase (NADP+) / methenyltetrahydrofolate cyclohydrolase / formyltetrahydrofolate synthetase: FTHS.

## Glycine cleavage system (module M00621, complete in this genome)
1. Glycine + Lipoylprotein <=> [Protein]-S8-aminomethyldihydrolipoyllysine + CO2 (R03425, EC 1.4.4.2). Catalysed by glycine cleavage system P protein (glycine dehydrogenase): GCVP (LINJ_26_0040).
2. [Protein]-S8-aminomethyldihydrolipoyllysine + Tetrahydrofolate <=> Dihydrolipoylprotein + 5,10-Methylenetetrahydrofolate + Ammonia (R04125, EC 2.1.2.10). Catalysed by glycine cleavage system T protein (aminomethyltransferase): GCVT1 (LINJ_36_3990), GCVT-2 (LINJ_36_4000).
3. Dihydrolipoylprotein <=> Lipoylprotein. Dihydrolipoylprotein + NAD+ <=> Lipoylprotein + NADH + H+ (R03815, EC 1.8.1.4). Catalysed by dihydrolipoyl dehydrogenase: GCVL-1 (LINJ_29_1950), LINJ_31_2710, LINJ_31_2720, GCVL-2 (LINJ_32_3510).
4. From the substrate of step 2: Glycine + Tetrahydrofolate <=> Ammonia + 5,10-Methylenetetrahydrofolate. Glycine + Tetrahydrofolate + NAD+ <=> 5,10-Methylenetetrahydrofolate + Ammonia + CO2 + NADH + H+ (R01221, EC 1.4.1.27). Catalysed by glycine cleavage system P protein (glycine dehydrogenase): GCVP; dihydrolipoyl dehydrogenase: GCVL-1, LINJ_31_2710, LINJ_31_2720, GCVL-2; glycine cleavage system T protein (aminomethyltransferase): GCVT1, GCVT-2; glycine cleavage system H protein: GCVH (LINJ_35_4790).

## Lipoic acid biosynthesis, plants and bacteria, octanoyl-ACP => dihydrolipoyl-E2/H (module M00881, complete in this genome)
1. Octanoyl-[acp] <=> [Lipoyl-carrier protein E2]-N6-octanoyl-L-lysine. Octanoyl-[acp] + Lipoyl-carrier protein E2 <=> [Lipoyl-carrier protein E2]-N6-octanoyl-L-lysine + Acyl-carrier protein (R12427, EC 2.3.1.181). Catalysed by lipoyl(octanoyl) transferase: LINJ_36_3230.
2. [Lipoyl-carrier protein E2]-N6-octanoyl-L-lysine <=> Enzyme N6-(dihydrolipoyl)lysine. [Lipoyl-carrier protein E2]-N6-octanoyl-L-lysine + [Fe-S] cluster scaffold protein carrying a [4Fe-4S]2+ cluster + 2 S-Adenosyl-L-methionine + 2 Reduced [2Fe-2S] ferredoxin + 8 H+ <=> Enzyme N6-(dihydrolipoyl)lysine + [Fe-S] cluster scaffold protein + 2 Hydrogen sulfide + 4 Fe2+ + 2 L-Methionine + 2 5'-Deoxyadenosine + 2 Oxidized [2Fe-2S] ferredoxin (R12423, EC 2.8.1.8). Catalysed by lipoyl synthase: LINJ_19_0350.
3. From the substrate of step 1: Octanoyl-[acp] <=> [Glycine cleavage system H]-N6-octanoyl-L-lysine. Octanoyl-[acp] + Glycine cleavage system H <=> [Glycine cleavage system H]-N6-octanoyl-L-lysine + Acyl-carrier protein (R12428, EC 2.3.1.181). Catalysed by lipoyl(octanoyl) transferase: LINJ_36_3230.
4. [Glycine cleavage system H]-N6-octanoyl-L-lysine <=> Dihydrolipoylprotein. [Glycine cleavage system H]-N6-octanoyl-L-lysine + [Fe-S] cluster scaffold protein carrying a [4Fe-4S]2+ cluster + 2 S-Adenosyl-L-methionine + 2 Reduced [2Fe-2S] ferredoxin + 8 H+ <=> Dihydrolipoylprotein + [Fe-S] cluster scaffold protein + 2 Hydrogen sulfide + 4 Fe2+ + 2 L-Methionine + 2 5'-Deoxyadenosine + 2 Oxidized [2Fe-2S] ferredoxin (R12424, EC 2.8.1.8). Catalysed by lipoyl synthase: LINJ_19_0350.

## UDP-GlcNAc biosynthesis, eukaryotes, Fru-6P => UDP-GlcNAc (module M00892, complete in this genome)
1. D-Fructose 6-phosphate <=> D-Glucosamine 6-phosphate. L-Glutamine + D-Fructose 6-phosphate <=> L-Glutamate + D-Glucosamine 6-phosphate (R00768, EC 2.6.1.16). Catalysed by glutamine---fructose-6-phosphate transaminase (isomerizing): LINJ_06_0980.
2. D-Glucosamine 6-phosphate <=> N-Acetyl-D-glucosamine 6-phosphate. Acetyl-CoA + D-Glucosamine 6-phosphate <=> CoA + N-Acetyl-D-glucosamine 6-phosphate (R02058, EC 2.3.1.4). Catalysed by glucosamine-phosphate N-acetyltransferase: LINJ_28_3250.
3. N-Acetyl-D-glucosamine 6-phosphate <=> N-Acetyl-alpha-D-glucosamine 1-phosphate (R08193, EC 5.4.2.3). Catalysed by phosphoacetylglucosamine mutase: LINJ_07_0930.
4. N-Acetyl-alpha-D-glucosamine 1-phosphate <=> UDP-N-acetyl-alpha-D-glucosamine. UTP + N-Acetyl-alpha-D-glucosamine 1-phosphate <=> Diphosphate + UDP-N-acetyl-alpha-D-glucosamine (R00416, EC 2.7.7.23). Catalysed by UDP-N-acetylglucosamine/UDP-N-acetylgalactosamine diphosphorylase: LINJ_33_2650.

## Proline biosynthesis, glutamate => proline (module M00015, complete in this genome)
1. L-Glutamate <=> L-Glutamyl 5-phosphate. ATP + L-Glutamate <=> ADP + L-Glutamyl 5-phosphate (R00239, EC 2.7.2.11). Catalysed by glutamate 5-kinase: LINJ_26_2740.
2. L-Glutamyl 5-phosphate <=> L-Glutamate 5-semialdehyde. L-Glutamate 5-semialdehyde + Orthophosphate + NADP+ <=> L-Glutamyl 5-phosphate + NADPH + H+ (R03313, EC 1.2.1.41). Catalysed by glutamate-5-semialdehyde dehydrogenase: LINJ_32_3340.
3. L-Glutamate 5-semialdehyde <=> (S)-1-Pyrroline-5-carboxylate. L-Glutamate 5-semialdehyde <=> (S)-1-Pyrroline-5-carboxylate + H2O (R03314). Non-enzymatic.
4. (S)-1-Pyrroline-5-carboxylate <=> L-Proline. L-Proline + NADP+ <=> (S)-1-Pyrroline-5-carboxylate + NADPH + H+ (R01251, EC 1.5.1.2). Catalysed by pyrroline-5-carboxylate reductase: P5CR (LINJ_13_1420).

## Propanoyl-CoA metabolism, propanoyl-CoA => succinyl-CoA (module M00741, complete in this genome)
1. Propanoyl-CoA <=> (S)-Methylmalonyl-CoA. ATP + Propanoyl-CoA + HCO3- <=> ADP + Orthophosphate + (S)-Methylmalonyl-CoA (R01859, EC 6.4.1.3). Catalysed by propionyl-CoA carboxylase alpha subunit: LINJ_01_0050; propionyl-CoA carboxylase beta subunit: LINJ_28_0260.
2. (S)-Methylmalonyl-CoA <=> (R)-Methylmalonyl-CoA. (R)-Methylmalonyl-CoA <=> (S)-Methylmalonyl-CoA (R02765, EC 5.1.99.1). Catalysed by methylmalonyl-CoA/ethylmalonyl-CoA epimerase: LINJ_26_0030.
3. (R)-Methylmalonyl-CoA <=> Succinyl-CoA (R00833, EC 5.4.99.2). Catalysed by methylmalonyl-CoA mutase: LINJ_27_0310.

## UDP-Glc biosynthesis, Glc => UDP-Glc (module M00549, complete in this genome)
1. alpha-D-Glucose <=> alpha-D-Glucose 6-phosphate. Reaction R01786 (LINJ_21_0300, LINJ_21_0310, LINJ_36_2450), as in step 1 of module M00001.
2. alpha-D-Glucose 6-phosphate <=> D-Glucose 1-phosphate. D-Glucose 1-phosphate <=> alpha-D-Glucose 6-phosphate (R00959, EC 5.4.2.2). Catalysed by phosphoglucomutase: LINJ_21_0700, LINJ_34_3580.
3. D-Glucose 1-phosphate <=> UDP-glucose. UTP + D-Glucose 1-phosphate <=> Diphosphate + UDP-glucose (R00289, EC 2.7.7.64, 2.7.7.9). Catalysed by UTP--glucose-1-phosphate uridylyltransferase: LINJ_18_0990; UDP-sugar pyrophosphorylase: USP (LINJ_17_1260).

## Phosphatidylcholine (PC) biosynthesis, PE => PC (module M00091, complete in this genome)
1. Phosphatidylethanolamine <=> Phosphatidyl-N-methylethanolamine. S-Adenosyl-L-methionine + Phosphatidylethanolamine <=> S-Adenosyl-L-homocysteine + Phosphatidyl-N-methylethanolamine (R02056, EC 2.1.1.17). Catalysed by phosphatidylethanolamine/phosphatidyl-N-methylethanolamine N-methyltransferase: LINJ_31_2360; phosphatidylethanolamine N-methyltransferase: LINJ_31_3250.
2. Phosphatidyl-N-methylethanolamine <=> Phosphatidyl-N-dimethylethanolamine. S-Adenosyl-L-methionine + Phosphatidyl-N-methylethanolamine <=> S-Adenosyl-L-homocysteine + Phosphatidyl-N-dimethylethanolamine (R03424, EC 2.1.1.71). Catalysed by phosphatidylethanolamine/phosphatidyl-N-methylethanolamine N-methyltransferase: LINJ_31_2360.
3. Phosphatidyl-N-dimethylethanolamine <=> Phosphatidylcholine. S-Adenosyl-L-methionine + Phosphatidyl-N-dimethylethanolamine <=> S-Adenosyl-L-homocysteine + Phosphatidylcholine (R01320, EC 2.1.1.71). Catalysed by phosphatidylethanolamine/phosphatidyl-N-methylethanolamine N-methyltransferase: LINJ_31_2360.

## GDP-Man biosynthesis, Man => GDP-Man (module M01015, complete in this genome)
1. D-Mannose <=> D-Mannose 6-phosphate. ATP + D-Mannose <=> ADP + D-Mannose 6-phosphate (R01326, EC 2.7.1.1). Catalysed by hexokinase: LINJ_21_0300, LINJ_21_0310.
2. D-Mannose 6-phosphate <=> D-Mannose 1-phosphate (R01818, EC 5.4.2.8). Catalysed by phosphomannomutase: PMM (LINJ_36_2070).
3. D-Mannose 1-phosphate <=> GDP-mannose. GTP + D-Mannose 1-phosphate <=> Diphosphate + GDP-mannose (R00885, EC 2.7.7.13). Catalysed by mannose-1-phosphate guanylyltransferase: GDPMP (LINJ_23_0120).

## Cysteine biosynthesis, serine => cysteine (module M00021, complete in this genome)
1. L-Serine <=> O-Acetyl-L-serine. L-Serine + Acetyl-CoA <=> O-Acetyl-L-serine + CoA (R00586, EC 2.3.1.30). Catalysed by serine O-acetyltransferase: SAT (LINJ_34_2710).
